# Nitrotoluene degradation - Aeromonas sp. CU5
KEGG pathway aem00633
Organism: Aeromonas sp. CU5 (Prokaryotes > Bacteria > other Gammaproteobacteria > Aeromonas)
Derived from the reference map by orthology, which does not show that the pathway is active here.
Class: Metabolism > Xenobiotics biodegradation and metabolism

[Reactions]
Trinitrotoluene => 4-Hydroxylamino-2,6-dinitrotoluene. Trinitrotoluene + 2 NADPH + 2 H+ <=> 4-Hydroxylamino-2,6-dinitrotoluene + 2 NADP+ + H2O (R08014, EC 1.-.-.-). Catalysed by N-ethylmaleimide reductase: CK911_04965, CK911_12950.
2,4-Diamino-6-nitrotoluene <=> 2,4-Diamino-6-hydroxylaminotoluene (R08034, EC 1.12.99.6). Catalysed by hydrogenase large subunit: CK911_06325; hydrogenase small subunit: CK911_06310.
Trinitrotoluene => 4-Hydroxylamino-2,6-dinitrotoluene. Trinitrotoluene + 2 NADH + 2 H+ <=> 4-Hydroxylamino-2,6-dinitrotoluene + 2 NAD+ + H2O (R08017, EC 1.-.-.-). Catalysed by N-ethylmaleimide reductase: CK911_04965, CK911_12950.
Trinitrotoluene => 2-Hydroxylamino-4,6-dinitrotoluene. Trinitrotoluene + 2 NADH + 2 H+ <=> 2-Hydroxylamino-4,6-dinitrotoluene + 2 NAD+ + H2O (R08042, EC 1.-.-.-). Catalysed by N-ethylmaleimide reductase: CK911_04965, CK911_12950.
